chorismate biosynthesis from 3-dehydroquinate in an organism or community that the file does not name
Subsystem of L_lactis_NZ9000 (DriesClose/Validation-PaRMMoSaHN), a genome-scale metabolic model of an organism or community that the file does not name. It holds 6 reactions and 5 genes.

- ATP + Shikimate -> H+ + ADP + 3-phosphoshikimate in the cytosol. ATP:shikimate 3-phosphotransferase (EC 2.7.1.71), encoded by KDHFCO_09955.
- Phosphoenolpyruvate + 3-phosphoshikimate <-> Phosphate + 5-O--1-Carboxyvinyl-3-phosphoshikimate in the cytosol. Phosphoenolpyruvate:3-phosphoshikimate 5-O-(1-carboxyvinyl)-transferase (EC 2.5.1.19), encoded by KDHFCO_09960.
- 5-O--1-Carboxyvinyl-3-phosphoshikimate -> Phosphate + Chorismate in the cytosol. 5-O-(1-Carboxyvinyl)-3-phosphoshikimate phosphate-lyase (chorismate-forming) (EC 4.2.3.5, 4.6.1.4), encoded by KDHFCO_10010.
- NADP + Shikimate <-> H+ + NADPH + 3-Dehydroshikimate in the cytosol. Shikimate:NADP+ 3-oxidoreductase (EC 1.1.1.25), encoded by KDHFCO_10035.
- NADP + Shikimate <-> H+ + NADPH + 5-Dehydroshikimate in the cytosol. Shikimate:NADP+ 5-oxidoreductase (EC 1.1.1.25), encoded by KDHFCO_10035.
- 5-Dehydroquinate -> H2O + 3-Dehydroshikimate in the cytosol. 3-Dehydroquinate hydro-lyase (EC 4.2.1.10), encoded by KDHFCO_04120.